De Novo Triacylglycerol Biosynthesis TG(18:3(6Z,9Z,12Z)/22:6(4Z,7Z,10Z,13Z,16Z,19Z)/24:0) (SMP0067066, PW068076)

Organism: Mus musculus
Category: Metabolite Pathway / Metabolic

Description
A triglyceride (TG, triacylglycerol, TAG, or triacylglyceride) is an ester derived from glycerol and three fatty acids. Triglycerides are the main constituents of body fat in humans and other animals, as well as vegetable fat. They are also present in the blood to enable the bidirectional transference of adipose fat and blood glucose from the liver, and are a major component of human skin oils (Wikipedia). De novo biosynthesis of triglycerides is also known as the phosphatidic acid pathway, and it is mainly associated with the liver and adipose tissue. All membrane-localized enzymes are coloured dark green in the image. First, dihydroxyacetone phosphate (or glycerone phosphate) from glycolysis is used by the cytosolic enzyme glycerol-3-phosphate dehydrogenase [NAD(+)] to synthesize sn-glycerol 3-phosphate. Second, the mitochondrial outer membrane enzyme glycerol-3-phosphate acyltransferase esterifies an acyl-group to the sn-1 position of sn-glycerol 3-phosphate to form 1-acyl-sn-glycerol 3-phosphate (lysophosphatidic acid or LPA). The next three steps are localized to the endoplasmic reticulum membrane. The enzyme 1-acyl-sn-glycerol-3-phosphate acyltransferase converts LPA into phosphatidic acid (1,2-diacyl-sn-glycerol 3-phosphate) by esterifying an acyl-group to the sn-2 position of the glycerol backbone. Next, magnesium-dependent phosphatidate phosphatase catalyzes the conversion of phosphatidic acid into diacylglycerol. Last, the enzyme diacylglycerol O-acyltransferase synthesizes triacylglycerol from diacylglycerol and a fatty acyl-CoA.

Steps
1. NADH + Dihydroxyacetone phosphate + Hydrogen Ion => NAD + Glycerol 3-phosphate; enzyme: Glycerol-3-phosphate dehydrogenase [NAD(+)], cytoplasmic (Gpd1)
2. gamma-Linolenoyl-CoA + Glycerol 3-phosphate => Coenzyme A + LPA(18:3(6Z,9Z,12Z)/0:0); enzyme: Glycerol-3-phosphate acyltransferase 1, mitochondrial (Gpam)
3. Transport: LPA(18:3(6Z,9Z,12Z)/0:0) [Mitochondrial Outer Membrane] => LPA(18:3(6Z,9Z,12Z)/0:0) [Endoplasmic Reticulum Membrane]
4. Docosahexaenoyl-CoA + LPA(18:3(6Z,9Z,12Z)/0:0) => Coenzyme A + PA(18:3(6Z,9Z,12Z)/22:6(4Z,7Z,10Z,13Z,16Z,19Z)); enzyme: 1-acyl-sn-glycerol-3-phosphate acyltransferase beta (Agpat2)
5. Water + PA(18:3(6Z,9Z,12Z)/22:6(4Z,7Z,10Z,13Z,16Z,19Z)) => DG(18:3(6Z,9Z,12Z)/22:6(4Z,7Z,10Z,13Z,16Z,19Z)/0:0) + Phosphate; enzyme: Phosphatidate phosphatase LPIN1 (Lpin1)
6. Tetracosanoyl-CoA + DG(18:3(6Z,9Z,12Z)/22:6(4Z,7Z,10Z,13Z,16Z,19Z)/0:0) => Coenzyme A + TG(18:3(6Z,9Z,12Z)/22:6(4Z,7Z,10Z,13Z,16Z,19Z)/24:0); enzyme: Diacylglycerol O-acyltransferase 1 (Dgat1)

Linked pathways
Glycolysis via Dihydroxyacetone phosphate

Proteins
Diacylglycerol O-acyltransferase 1 (Dgat1, Q9Z2A7); Glycerol-3-phosphate acyltransferase 1, mitochondrial (Gpam, Q61586); Phosphatidate phosphatase LPIN1 (Lpin1, Q91ZP3); 1-acyl-sn-glycerol-3-phosphate acyltransferase beta (Agpat2, Q8K3K7); Glycerol-3-phosphate dehydrogenase [NAD(+)], cytoplasmic (Gpd1, P13707)

Metabolites
Coenzyme A; DG(18:3(6Z,9Z,12Z)/22:6(4Z,7Z,10Z,13Z,16Z,19Z)/0:0); Dihydroxyacetone phosphate; Docosahexaenoyl-CoA; Glycerol 3-phosphate; Hydrogen Ion; LPA(18:3(6Z,9Z,12Z)/0:0); NAD; NADH; PA(18:3(6Z,9Z,12Z)/22:6(4Z,7Z,10Z,13Z,16Z,19Z)); Phosphate; TG(18:3(6Z,9Z,12Z)/22:6(4Z,7Z,10Z,13Z,16Z,19Z)/24:0); Tetracosanoyl-CoA; Water; gamma-Linolenoyl-CoA

References
PMID 8944226, PMID 3027100, PMID 3755721, PMID 3015943, PMID 11792863, PMID 11138012, PMID 16141072